One subsystem of EMBL GEMs Lactobacillus farciminis KCTC 3681 DSM 20184, a genome-scale metabolic model of Lactobacillus farciminis KCTC 3681 DSM 20184: 40 reactions and 1 gene.
The model file names no subsystems; reactions are grouped by the subsystem or pathway that their identifiers have in BiGG, VMH, KEGG or MetaCyc, so a group may be only a fragment of its pathway.

1. L-alanine transport via diffusion (extracellular to periplasm)
   L-Alanine [extracellular space] ⇌ L-Alanine [periplasm]

2. L-aspartate transport via diffusion (extracellular to periplasm)
   L-Aspartate [extracellular space] ⇌ L-Aspartate [periplasm]

3. Beta-alanine transport via diffusion (extracellular to periplasm)
   Beta-Alanine [extracellular space] ⇌ Beta-Alanine [periplasm]

4. Calcium (Ca+2) transport via diffusion (extracellular to periplasm), EC 3.6.3.8
   Calcium [extracellular space] ⇌ Calcium [periplasm]

5. Cadmium (Cd+2) transport via diffusion (extracellular to periplasm)
   Cadmium [extracellular space] ⇌ Cadmium [periplasm]

6. Cellobiose transport transport via diffusion extracellular to periplasm
   Cellobiose [extracellular space] ⇌ Cellobiose [periplasm]
   Genes: LF20184_RS04000 [WP_010020479_1]

7. Cellobiose transport via permease
   Cellobiose [periplasm] → Cellobiose [cytosol]

8. Chloride (Cl-1) transport via diffusion (extracellular to periplasm)
   Chloride [extracellular space] ⇌ Chloride [periplasm]

9. Cobalt (Co+2) transport via diffusion (extracellular to periplasm)
   Co2+ [extracellular space] ⇌ Co2+ [periplasm]

10. L-carnitine transport via diffusion (extracellular to periplasm)
   L-Carnitine [extracellular space] ⇌ L-Carnitine [periplasm]

11. Copper (Cu+1) transport via diffusion (extracellular to periplasm)
   Cu+ [extracellular space] ⇌ Cu+ [periplasm]

12. D-Alanine transport via diffusion (extracellular to periplasm)
   D-Alanine [extracellular space] ⇌ D-Alanine [periplasm]

13. D-arabinose transport via diffusion (extracellular to periplasm)
   D Arabinose [extracellular space] ⇌ D Arabinose [periplasm]
   Genes: LF20184_RS04000 [WP_010020479_1]

14. D-serine transport via diffusion (extracellular to periplasm)
   D-Serine [extracellular space] ⇌ D-Serine [periplasm]

15. Fructose 6-phosphate transport via diffusion (extracellular to periplasm)
   D-Fructose 6-phosphate [extracellular space] ⇌ D-Fructose 6-phosphate [periplasm]

16. Formaldehyde transport via diffusion (extracellular to periplasm)
   Formaldehyde [extracellular space] ⇌ Formaldehyde [periplasm]

17. Iron (II) transport via diffusion (extracellular to periplasm)
   Fe2+ [extracellular space] ⇌ Fe2+ [periplasm]

18. Glycero-3-phosphoethanolamine transport via diffusion (extracellular to periplasm)
   Sn-Glycero-3-phosphoethanolamine [extracellular space] ⇌ Sn-Glycero-3-phosphoethanolamine [periplasm]

19. Glycerophoglycerol transport via diffusion (extracellular to periplasm)
   Glycerophosphoglycerol [extracellular space] ⇌ Glycerophosphoglycerol [periplasm]

20. Glucose 6-phosphate transport via diffusion (extracellular to periplasm)
   D-Glucose 6-phosphate [extracellular space] ⇌ D-Glucose 6-phosphate [periplasm]

21. D-glucosamine 6-phosphate transport via diffusion (extracellular to periplasm)
   D-Glucosamine 6-phosphate [extracellular space] ⇌ D-Glucosamine 6-phosphate [periplasm]

22. D-gluconate transport via diffusion (extracellular to periplasm)
   D-Gluconate [extracellular space] ⇌ D-Gluconate [periplasm]

23. Glycine transport via diffusion (extracellular to periplasm)
   Glycine [extracellular space] ⇌ Glycine [periplasm]

24. H2O transport via diffusion (extracellular to periplasm)
   H2O [extracellular space] ⇌ H2O [periplasm]
   Genes: none (spontaneous)

25. H2s transport via diffusion (extracellular to periplasm)
   Hydrogen sulfide [extracellular space] ⇌ Hydrogen sulfide [periplasm]

26. Hexanoate transport via diffusion (extracellular to periplasm)
   Hexanoate (n-C6:0) [extracellular space] ⇌ Hexanoate (n-C6:0) [periplasm]

27. Potassium transport via diffusion (extracellular to periplasm)
   Potassium [extracellular space] ⇌ Potassium [periplasm]

28. L-lysine transport via diffusion (extracellular to periplasm)
   L-Lysine [extracellular space] ⇌ L-Lysine [periplasm]

29. Mannose 6-phosphate transport via diffusion (extracellular to periplasm)
   D-Mannose 6-phosphate [extracellular space] ⇌ D-Mannose 6-phosphate [periplasm]

30. Melibiose transport via diffusion (extracellular to periplasm)
   Melibiose [extracellular space] ⇌ Melibiose [periplasm]

31. Magnesium (Mg+2) transport via diffusion (extracellular to periplasm)
   Magnesium [extracellular space] ⇌ Magnesium [periplasm]

32. S-methyl-L-methionine transport via diffusion (extracellular to periplasm)
   S-Methyl-L-methionine [extracellular space] ⇌ S-Methyl-L-methionine [periplasm]

33. Manganese (Mn+2) transport via diffusion (extracellular to periplasm)
   Mn2+ [extracellular space] ⇌ Mn2+ [periplasm]

34. Nitrious oxide transport via diffusion (extracellular to periplasm)
   Nitrous oxide [extracellular space] ⇌ Nitrous oxide [periplasm]

35. Ammonia transport via diffusion (extracellular to periplasm)
   Ammonium [extracellular space] ⇌ Ammonium [periplasm]
   Genes: none (spontaneous)

36. Putrescine transport via diffusion (extracellular to periplasm)
   Putrescine [extracellular space] ⇌ Putrescine [periplasm]

37. Pyruvate transport via diffusion (extracellular to periplasm)
   Pyruvate [extracellular space] ⇌ Pyruvate [periplasm]

38. Salicin transport transport via diffusion extracellular to periplasm
   Salicin [extracellular space] ⇌ Salicin [periplasm]
   Genes: LF20184_RS04000 [WP_010020479_1]

39. Trehalose transport via diffusion (extracellular to periplasm)
   Trehalose [extracellular space] ⇌ Trehalose [periplasm]

40. Zinc (Zn+2) transport via diffusion (extracellular to periplasm)
   Zinc [extracellular space] ⇌ Zinc [periplasm]

Subsystem: Transport, Outer Membrane Porin